One subsystem of AGORA2 Escherichia coli PA22, a genome-scale metabolic model of Escherichia coli PA22, version 2.01: 6 reactions and 3 genes.

1. carbamate hydro-lyase, EC 4.2.1.104
   Cyanate + Water -> Carbamate  (cytosol)
   Genes: ECPA22_RS22320
   MetaNetX MNXR17227

2. carbamate hydro-lyase, EC 4.2.1.104
   Carbamate + 2 proton <-> Carbon dioxide + Ammonium  (cytosol)
   Genes: ECPA22_RS22320
   MetaNetX MNXR81877

3. Cyanate C-N-lyase
   Cyanate + proton + Bicarbonate <-> Carbamate + Carbon dioxide  (cytosol)
   Genes: ECPA22_RS22320

4. nitric oxide dioxygenase, EC 1.14.12.17
   Nicotinamide adenine dinucleotide - reduced + 2 Nitric oxide + 2 O2 -> proton + Nicotinamide adenine dinucleotide + 2 Nitrate  (cytosol)
   Genes: 1005497.3.3659_88.peg
   MetaNetX MNXR3849

5. nitric oxide dioxygenase, EC 1.14.12.17
   Nicotinamide adenine dinucleotide phosphate - reduced + 2 Nitric oxide + 2 O2 -> proton + Nicotinamide adenine dinucleotide phosphate + 2 Nitrate  (cytosol)
   Genes: 1005497.3.3659_88.peg
   MetaNetX MNXR3850

6. Ureidoglycolate hydrolase, EC 3.5.3.19
   Water + 2 proton + (-)-Ureidoglycolate -> Carbon dioxide + glyoxylate + 2 Ammonium  (cytosol)
   Genes: ECPA22_RS21470
   MetaNetX MNXR84388

Subsystem: Nitrogen metabolism